A KEGG organism pathway
Organism: Cytobacillus pseudoceanisediminis (Prokaryotes > Bacteria > Bacilli > Cytobacillus)
Projected from a reference pathway through KEGG orthologs, so not all of it need apply to this organism.
Only part of this genome's gene assignments is listed here. (part 5 of 5)

Further reactions:
  Nicotinate D-ribonucleotide <=> Nicotinate. Nicotinate D-ribonucleotide + Diphosphate + ADP + Orthophosphate <=> Nicotinate + 5-Phospho-alpha-D-ribose 1-diphosphate + ATP + H2O + H+ (R01724, EC 6.3.4.21). Catalysed by nicotinate phosphoribosyltransferase: M5V91_08370.
  Nicotinate <=> 6-Hydroxynicotinate. Nicotinate + NADP+ + H2O <=> 6-Hydroxynicotinate + NADPH + H+ (R01720, EC 1.17.1.5). Catalysed by nicotinate dehydrogenase small FeS subunit: M5V91_09065.
  Nicotinate D-ribonucleoside <=> Nicotinate. Nicotinate D-ribonucleoside + Orthophosphate <=> Nicotinate + alpha-D-Ribose 1-phosphate + H+ (R02295, EC 2.4.2.1). Catalysed by purine-nucleoside phosphorylase: deoD.
  dGDP <=> dGMP. ATP + dGMP <=> ADP + dGDP (R02090, EC 2.7.4.8). Catalysed by guanylate kinase: gmk.
  dCDP <=> dCMP. ATP + dCMP <=> ADP + dCDP (R01665, EC 2.7.4.25). Catalysed by CMP/dCMP kinase: cmk.
  4-Methyl-2-oxopentanoate <=> L-Leucine. L-Leucine + H2O + NAD+ <=> 4-Methyl-2-oxopentanoate + Ammonia + NADH + H+ (R01088, EC 1.4.1.9). Catalysed by leucine dehydrogenase: bcd.
  Links Enzyme N6-(lipoyl)lysine + 4-Methyl-2-oxopentanoate and [Dihydrolipoyllysine-residue (2-methylpropanoyl)transferase] S-(3-methylbutanoyl)dihydrolipoyllysine. 4-Methyl-2-oxopentanoate + Enzyme N6-(lipoyl)lysine <=> [Dihydrolipoyllysine-residue (2-methylpropanoyl)transferase] S-(3-methylbutanoyl)dihydrolipoyllysine + CO2 (R01702, EC 1.2.4.4). Catalysed by 2-oxoisovalerate dehydrogenase E1 component subunit beta: M5V91_09320.
  L-Alanine <=> Pyruvate. L-Alanine + NAD+ + H2O <=> Pyruvate + Ammonia + NADH + H+ (R00396, EC 1.4.1.1). Catalysed by alanine dehydrogenase: ald (M5V91_04110), ald (M5V91_05915), ald (M5V91_25770), ald (M5V91_27075).
  L-Alanine <=> D-Alanine (R00401, EC 5.1.1.1). Catalysed by alanine racemase: alr (M5V91_20830).
  Formate <=> CO2. Formate + NAD+ <=> H+ + CO2 + NADH (R00519, EC 1.17.1.9). Catalysed by formate dehydrogenase major subunit: fdhF (M5V91_03120).
  L-Citrulline <=> L-Arginine. L-Arginine + H2O <=> L-Citrulline + Ammonia (R00552, EC 3.5.3.6). Catalysed by arginine deiminase: arcA (M5V91_09260).
  4-Guanidinobutanamide <=> 4-Guanidinobutanoate. 4-Guanidinobutanamide + H2O <=> 4-Guanidinobutanoate + Ammonia (R03180, EC 3.5.1.4). Catalysed by amidase: M5V91_16560.
  D-Arginine <=> 5-Guanidino-2-oxopentanoate. D-Arginine + 2-Oxo acid <=> 5-Guanidino-2-oxopentanoate + D-Amino acid (R02924, EC 2.6.1.21). Catalysed by D-alanine transaminase: dat.
  Indole <=> L-Tryptophan. L-Serine + Indole <=> L-Tryptophan + H2O (R00674, EC 4.2.1.20). Catalysed by tryptophan synthase alpha chain: trpA; tryptophan synthase beta chain: trpB.
  Pyridoxamine phosphate <=> Pyridoxamine. ATP + Pyridoxamine <=> ADP + Pyridoxamine phosphate (R02493, EC 2.7.1.35). Catalysed by pyridoxine kinase: pdxK.
  D-Glucono-1,5-lactone <=> beta-D-Glucose. beta-D-Glucose + NAD+ <=> D-Glucono-1,5-lactone + NADH + H+ (R01520, EC 1.1.1.47). Catalysed by glucose 1-dehydrogenase: M5V91_10210.
  D-Glucono-1,5-lactone <=> beta-D-Glucose. beta-D-Glucose + NADP+ <=> D-Glucono-1,5-lactone + NADPH + H+ (R01521, EC 1.1.1.47). Catalysed by glucose 1-dehydrogenase: M5V91_10210.
  D-Gluconic acid <=> 6-Phospho-D-gluconate. ATP + D-Gluconic acid <=> ADP + 6-Phospho-D-gluconate (R01737, EC 2.7.1.12). Catalysed by gluconokinase: gntK (M5V91_22615).
  O-Phospho-L-serine <=> L-Cysteine. O-Phospho-L-serine + Hydrogen sulfide <=> L-Cysteine + Orthophosphate (R07274, EC 2.5.1.47). Catalysed by cysteine synthase: cysK.
  Thiamine <=> 5-(2-Hydroxyethyl)-4-methylthiazole + 4-Amino-5-hydroxymethyl-2-methylpyrimidine. Thiamine + H2O <=> 4-Amino-5-hydroxymethyl-2-methylpyrimidine + 5-(2-Hydroxyethyl)-4-methylthiazole + H+ (R02133, EC 3.5.99.2). Catalysed by thiaminase (transcriptional activator TenA): tenA (M5V91_19925).
  4-Amino-5-aminomethyl-2-methylpyrimidine <=> 4-Amino-5-hydroxymethyl-2-methylpyrimidine. 4-Amino-5-aminomethyl-2-methylpyrimidine + H2O <=> 4-Amino-5-hydroxymethyl-2-methylpyrimidine + Ammonia (R09993, EC 3.5.99.2). Catalysed by thiaminase (transcriptional activator TenA): tenA.
  Thymidine <=> dTMP. ATP + Thymidine <=> ADP + dTMP (R01567, EC 2.7.1.21). Catalysed by thymidine kinase: M5V91_23245.
  7,8-Diaminononanoate <=> 8-Amino-7-(carboxyamino)nonanoate. 7,8-Diaminononanoate + CO2 <=> 8-Amino-7-(carboxyamino)nonanoate (R12933, EC 6.3.3.3). Catalysed by dethiobiotin synthetase: bioD.
  3-Oxopimeloyl-CoA <=> Glutaryl-CoA. 3-Oxopimeloyl-CoA + CoA <=> Glutaryl-CoA + Acetyl-CoA (R05586, EC 2.3.1.16). Catalysed by acetyl-CoA acyltransferase: M5V91_25400.
  (S)-Ureidoglycine <=> (S)-Ureidoglycolate. (S)-Ureidoglycine + H2O <=> (S)-Ureidoglycolate + Ammonia (R05554, EC 3.5.3.26). Catalysed by (S)-ureidoglycine aminohydrolase: allE (M5V91_15895).
  4a-Hydroxytetrahydrobiopterin <=> Dihydrobiopterin. 4a-Hydroxytetrahydrobiopterin <=> Dihydrobiopterin + H2O (R04734, EC 4.2.1.96). Catalysed by 4a-hydroxytetrahydrobiopterin dehydratase: M5V91_19225.
  Reduced FMN <=> FMN. Reduced FMN + NADP+ <=> FMN + NADPH + H+ (R05706, EC 1.5.1.38). Catalysed by FMN reductase: ssuE.
  Formaldehyde <=> Formate. Formaldehyde + NAD+ + H2O <=> Formate + NADH + H+ (R00604, EC 1.2.1.46). Catalysed by glutathione-independent formaldehyde dehydrogenase: fdhA (M5V91_06045).
  S-(Hydroxymethyl)glutathione <=> S-Formylglutathione. S-(Hydroxymethyl)glutathione + NAD+ <=> S-Formylglutathione + NADH + H+ (R06983, EC 1.1.1.284). Catalysed by S-(hydroxymethyl)glutathione dehydrogenase / alcohol dehydrogenase: M5V91_16590.
  Propanoate <=> Propanoyl-CoA. ATP + Propanoate + CoA <=> AMP + Diphosphate + Propanoyl-CoA (R00925, EC 6.2.1.1). Catalysed by acetyl-CoA synthetase: M5V91_26980.
  D-Tagatose 6-phosphate <=> D-Tagatose 1,6-bisphosphate. D-Tagatose 6-phosphate + ATP <=> D-Tagatose 1,6-bisphosphate + ADP (R03236, EC 2.7.1.11). Catalysed by 6-phosphofructokinase 1: pfkA.
  D-Tagatose 6-phosphate <=> D-Tagatose 1,6-bisphosphate. CTP + D-Tagatose 6-phosphate <=> CDP + D-Tagatose 1,6-bisphosphate (R03237, EC 2.7.1.11). Catalysed by 6-phosphofructokinase 1: pfkA.
  D-Tagatose 6-phosphate <=> D-Tagatose 1,6-bisphosphate. UTP + D-Tagatose 6-phosphate <=> UDP + D-Tagatose 1,6-bisphosphate (R03238, EC 2.7.1.11). Catalysed by 6-phosphofructokinase 1: pfkA.
  D-Tagatose 6-phosphate <=> D-Tagatose 1,6-bisphosphate. ITP + D-Tagatose 6-phosphate <=> IDP + D-Tagatose 1,6-bisphosphate (R03239, EC 2.7.1.11). Catalysed by 6-phosphofructokinase 1: pfkA.
  Agmatine <=> N-Carbamoylputrescine. Agmatine + H2O <=> N-Carbamoylputrescine + Ammonia (R01416, EC 3.5.3.12). Catalysed by agmatine deiminase: aguA (M5V91_05930).
  4-Aminobutyraldehyde <=> 4-Aminobutanoate. 4-Aminobutyraldehyde + NADP+ + H2O <=> 4-Aminobutanoate + NADPH + H+ (R01986, EC 1.2.1.3). Catalysed by aldehyde dehydrogenase (NAD+): M5V91_05955, M5V91_07775, M5V91_08485.
  4-Aminobutyraldehyde <=> 4-Aminobutanoate. 4-Aminobutyraldehyde + NAD+ + H2O <=> 4-Aminobutanoate + NADH + H+ (R02549, EC 1.2.1.3). Catalysed by aldehyde dehydrogenase (NAD+): M5V91_05955, M5V91_07775, M5V91_08485.
  5-Hydroxy-N-formylkynurenine <=> 5-Hydroxykynurenine. 5-Hydroxy-N-formylkynurenine + H2O <=> 5-Hydroxykynurenine + Formate (R04911, EC 3.5.1.9). Catalysed by arylformamidase: kynB.
  3,4-Dihydroxymandelaldehyde <=> 3,4-Dihydroxyphenylethyleneglycol. 3,4-Dihydroxyphenylethyleneglycol + NAD+ <=> 3,4-Dihydroxymandelaldehyde + NADH + H+ (R04880, EC 1.1.1.1). Catalysed by S-(hydroxymethyl)glutathione dehydrogenase / alcohol dehydrogenase: M5V91_16590.
  N-Methylhydantoin <=> N-Carbamoylsarcosine. ATP + N-Methylhydantoin + 2 H2O <=> ADP + Orthophosphate + N-Carbamoylsarcosine (R03187, EC 3.5.2.14). Catalysed by N-methylhydantoinase B: M5V91_05205.
  L-Glutamate 5-semialdehyde <=> L-Glutamate. L-Glutamate 5-semialdehyde + NAD+ + H2O <=> L-Glutamate + NADH + H+ (R00245, EC 1.2.1.88). Catalysed by 1-pyrroline-5-carboxylate dehydrogenase: pruA.
  Raffinose <=> Melibiose. Raffinose + H2O <=> Melibiose + D-Fructose (R02410, EC 3.2.1.26). Catalysed by beta-fructofuranosidase: M5V91_22645.
  Stachyose <=> D-Gal alpha 1->6D-Gal alpha 1->6D-Glucose. Stachyose + H2O <=> D-Gal alpha 1->6D-Gal alpha 1->6D-Glucose + D-Fructose (R03635, EC 3.2.1.26). Catalysed by beta-fructofuranosidase: M5V91_22645.
  sn-Glycerol 3-phosphate <=> Glycerol. ATP + Glycerol <=> ADP + sn-Glycerol 3-phosphate (R00847, EC 2.7.1.30). Catalysed by glycerol kinase: glpK (M5V91_02635).
  1,2-Diacyl-sn-glycerol <=> Phosphatidate. ATP + 1,2-Diacyl-sn-glycerol <=> ADP + Phosphatidate (R02240, EC 2.7.1.107). Catalysed by diacylglycerol kinase (ATP): M5V91_20170.
  1,2-Diacyl-sn-glycerol <=> 3-D-Glucosyl-1,2-diacylglycerol. UDP-glucose + 1,2-Diacyl-sn-glycerol <=> UDP + 3-D-Glucosyl-1,2-diacylglycerol (R02689, EC 2.4.1.315). Catalysed by processive 1,2-diacylglycerol beta-glucosyltransferase: M5V91_19905.
  3-D-Glucosyl-1,2-diacylglycerol <=> Diglucosyldiacylglycerol. 3-D-Glucosyl-1,2-diacylglycerol + UDP-glucose <=> Diglucosyldiacylglycerol + UDP (R04377, EC 2.4.1.315). Catalysed by processive 1,2-diacylglycerol beta-glucosyltransferase: M5V91_19905.
  Diglucosyldiacylglycerol <=> Glycerophosphoglycoglycerolipid. Phosphatidylglycerol + Diglucosyldiacylglycerol <=> 1,2-Diacyl-sn-glycerol + Glycerophosphoglycoglycerolipid (R05081, EC 2.7.8.20). Catalysed by lipoteichoic acid synthase: M5V91_09940.
  alpha-Kojibiosyldiacylglycerol <=> Glycerophosphoglycoglycerolipid. Phosphatidylglycerol + alpha-Kojibiosyldiacylglycerol <=> 1,2-Diacyl-sn-glycerol + Glycerophosphoglycoglycerolipid (R10849, EC 2.7.8.20). Catalysed by lipoteichoic acid synthase: M5V91_09940.
  N-Acetyl-D-glucosamine 6-phosphate <=> D-Glucosamine 6-phosphate. N-Acetyl-D-glucosamine 6-phosphate + H2O <=> D-Glucosamine 6-phosphate + Acetate (R02059, EC 3.5.1.25). Catalysed by N-acetylglucosamine-6-phosphate deacetylase: nagA (M5V91_10285), nagA (M5V91_24930).
  N-Acetyl-D-glucosamine 6-phosphate <=> N-Acetylmuramic acid 6-phosphate. (R)-Lactate + N-Acetyl-D-glucosamine 6-phosphate <=> N-Acetylmuramic acid 6-phosphate + H2O (R08555, EC 4.2.1.126). Catalysed by N-acetylmuramic acid 6-phosphate etherase: murQ (M5V91_24935).
  Ethanolamine <=> Acetaldehyde. Ethanolamine <=> Acetaldehyde + Ammonia (R00749, EC 4.3.1.7). Catalysed by ethanolamine ammonia-lyase small subunit: eutC (M5V91_07485).
  CDP-diacylglycerol <=> Phosphatidylglycerophosphate. CDP-diacylglycerol + sn-Glycerol 3-phosphate <=> CMP + Phosphatidylglycerophosphate (R01801, EC 2.7.8.5). Catalysed by CDP-diacylglycerol---glycerol-3-phosphate 3-phosphatidyltransferase: pgsA (M5V91_11455).
  Phosphatidylglycerophosphate <=> Phosphatidylglycerol. Phosphatidylglycerophosphate + H2O <=> Phosphatidylglycerol + Orthophosphate (R02029, EC 3.1.3.27). Catalysed by phosphatidylglycerophosphatase B: M5V91_02620.
  Cardiolipin <=> Phosphatidylglycerol. 2 Phosphatidylglycerol <=> Cardiolipin + Glycerol (R07390, EC 2.7.8.-). Catalysed by cardiolipin synthase A/B: cls (M5V91_16360), cls (M5V91_23090), cls (M5V91_26525).
  D-Glucose 6-phosphate <=> D-Glucose. ATP + D-Glucose <=> ADP + D-Glucose 6-phosphate (R00299, EC 2.7.1.2). Catalysed by glucokinase: M5V91_00480.
  D-Ornithine <=> 5-Amino-2-oxopentanoic acid. D-Ornithine + 2-Oxo acid <=> 5-Amino-2-oxopentanoic acid + D-Amino acid (R02459, EC 2.6.1.21). Catalysed by D-alanine transaminase: dat.
  Glutathione disulfide <=> Glutathione. Hydrogen peroxide + 2 Glutathione <=> Glutathione disulfide + 2 H2O (R00274, EC 1.11.1.9). Catalysed by glutathione peroxidase: M5V91_15965.
  L-Fuculose 1-phosphate <=> Glycerone phosphate. L-Fuculose 1-phosphate <=> Glycerone phosphate + (S)-Lactaldehyde (R02262, EC 4.1.2.17). Catalysed by L-fuculose-phosphate aldolase: M5V91_16635.
  (R)-Malate <=> Pyruvate. (R)-Malate + NAD+ <=> Pyruvate + CO2 + NADH + H+ (R00215, EC 1.1.1.83). Catalysed by tartrate dehydrogenase/decarboxylase / D-malate dehydrogenase: M5V91_06680.
  4-Hydroxy-2-oxoglutarate <=> Glyoxylate. 4-Hydroxy-2-oxoglutarate <=> Pyruvate + Glyoxylate (R00470, EC 4.1.3.42). Catalysed by 2-dehydro-3-deoxyphosphogluconate aldolase / (4S)-4-hydroxy-2-oxoglutarate aldolase: M5V91_23185.
  L-Asparagine <=> L-Aspartate. ATP + L-Aspartate + Ammonia <=> AMP + Diphosphate + L-Asparagine (R00483, EC 6.3.1.1). Catalysed by aspartate--ammonia ligase: asnA (M5V91_18820).
  L-Asparagine <=> L-Aspartate. ATP + L-Aspartate + L-Glutamine + H2O <=> AMP + Diphosphate + L-Asparagine + L-Glutamate (R00578, EC 6.3.5.4). Catalysed by asparagine synthase (glutamine-hydrolysing): asnB (M5V91_14195), asnB (M5V91_26600).
  ITP <=> IDP. ITP + H2O <=> IDP + Orthophosphate (R00719, EC 3.6.1.73). Catalysed by inosine/xanthosine triphosphatase: M5V91_26785.
  ITP <=> IDP. ATP + IDP <=> ADP + ITP (R00722, EC 2.7.4.6). Catalysed by nucleoside-diphosphate kinase: ndk.
  Ethanol <=> Acetaldehyde. Ethanol + NAD+ <=> Acetaldehyde + NADH + H+ (R00754, EC 1.1.1.1). Catalysed by S-(hydroxymethyl)glutathione dehydrogenase / alcohol dehydrogenase: M5V91_16590.
  Maltose 6'-phosphate <=> D-Glucose 6-phosphate. H2O + Maltose 6'-phosphate <=> D-Glucose + D-Glucose 6-phosphate (R00838, EC 3.2.1.122). Catalysed by maltose-6'-phosphate glucosidase: M5V91_19765.
  Butanoylphosphate <=> Butanoyl-CoA. Butanoyl-CoA + Orthophosphate <=> CoA + Butanoylphosphate (R01174, EC 2.3.1.19). Catalysed by phosphate butyryltransferase: yqiS (M5V91_00815).
  2-Oxosuccinamate <=> Oxaloacetate. 2-Oxosuccinamate + H2O <=> Oxaloacetate + Ammonia (R00348, EC 3.5.1.3). Catalysed by omega-amidase: M5V91_13170.
  Acyl-[acyl-carrier protein] <=> trans-2,3-Dehydroacyl-[acyl-carrier protein]. Acyl-[acyl-carrier protein] + NADP+ <=> trans-2,3-Dehydroacyl-[acyl-carrier protein] + NADPH + H+ (R01404, EC 1.3.1.10, 1.3.1.104). Catalysed by enoyl-[acyl-carrier protein] reductase I: fabI; enoyl-[acyl-carrier protein] reductase III: fabL.
  D-Xylose <=> D-Xylulose (R01432, EC 5.3.1.5). Catalysed by xylose isomerase: xylA.
  Butanoic acid <=> Butanoyl-CoA. Butanoyl-CoA + Acetate <=> Butanoic acid + Acetyl-CoA (R01179, EC 2.8.3.8). Catalysed by acetate CoA/acetoacetate CoA-transferase beta subunit: M5V91_24120.
  2-Keto-D-gluconic acid <=> D-Gluconic acid. D-Gluconic acid + FAD <=> 2-Keto-D-gluconic acid + FADH2 (R01741, EC 1.1.99.3). Catalysed by gluconate 2-dehydrogenase alpha chain: M5V91_16320; gluconate 2-dehydrogenase gamma chain: M5V91_16315.
  O-Acetyl-L-homoserine <=> L-Homoserine. Acetyl-CoA + L-Homoserine <=> CoA + O-Acetyl-L-homoserine (R01776, EC 2.3.1.31). Catalysed by homoserine O-succinyltransferase/O-acetyltransferase: metA.
  O-Acetyl-L-homoserine <=> L-Homocysteine. O-Acetyl-L-homoserine + Thiosulfate + Thioredoxin + H+ <=> L-Homocysteine + Sulfite + Thioredoxin disulfide + Acetate (R02026). Catalysed by cystathionine gamma-synthase: M5V91_08275.
  Imidazole-4-acetaldehyde <=> Imidazole-4-acetate. Imidazole-4-acetaldehyde + NAD+ + H2O <=> Imidazole-4-acetate + NADH + H+ (R04065, EC 1.2.1.3). Catalysed by aldehyde dehydrogenase (NAD+): M5V91_05955, M5V91_07775, M5V91_08485.
  (S)-Lactaldehyde <=> Methylglyoxal. (S)-Lactaldehyde + NADP+ <=> Methylglyoxal + NADPH + H+ (R02260, EC 1.1.1.283). Catalysed by methylglyoxal/glyoxal reductase: M5V91_08220.
  Nicotinamide-beta-riboside <=> Nicotinamide. Nicotinamide-beta-riboside + Orthophosphate <=> Nicotinamide + alpha-D-Ribose 1-phosphate (R02294, EC 2.4.2.1). Catalysed by purine-nucleoside phosphorylase: deoD.
  Nicotinamide D-ribonucleotide <=> NAD+. ATP + Nicotinamide D-ribonucleotide <=> Diphosphate + NAD+ (R00137, EC 2.7.7.1). Catalysed by HTH-type transcriptional regulator, transcriptional repressor of NAD biosynthesis genes: nadR.
  Nicotinamide-beta-riboside <=> Nicotinamide D-ribonucleotide. ATP + Nicotinamide-beta-riboside <=> ADP + Nicotinamide D-ribonucleotide (R02324, EC 2.7.1.22). Catalysed by HTH-type transcriptional regulator, transcriptional repressor of NAD biosynthesis genes: nadR.
  Deoxyuridine <=> dUMP. ATP + Deoxyuridine <=> ADP + dUMP (R02099, EC 2.7.1.21). Catalysed by thymidine kinase: M5V91_23245.
  Deoxyuridine <=> Uracil. Deoxyuridine + Orthophosphate <=> Uracil + 2-Deoxy-D-ribose 1-phosphate (R02484, EC 2.4.2.1). Catalysed by purine-nucleoside phosphorylase: deoD.
  2-Deoxy-D-ribose 1-phosphate <=> 2-Deoxy-D-ribose 5-phosphate (R02749, EC 5.4.2.7). Catalysed by phosphopentomutase: M5V91_23735.
  2-Deoxy-D-ribose 5-phosphate <=> D-Glyceraldehyde 3-phosphate. 2-Deoxy-D-ribose 5-phosphate <=> D-Glyceraldehyde 3-phosphate + Acetaldehyde (R01066, EC 4.1.2.4). Catalysed by deoxyribose-phosphate aldolase: deoC (M5V91_00155).
  3-Oxoacyl-[acyl-carrier protein] <=> (3R)-3-Hydroxyacyl-[acyl-carrier protein]. (3R)-3-Hydroxyacyl-[acyl-carrier protein] + NADP+ <=> 3-Oxoacyl-[acyl-carrier protein] + NADPH + H+ (R02767, EC 1.1.1.100). Catalysed by 3-oxoacyl-[acyl-carrier protein] reductase: M5V91_07965.
  (3R)-3-Hydroxyacyl-[acyl-carrier protein] <=> trans-2,3-Dehydroacyl-[acyl-carrier protein]. (3R)-3-Hydroxyacyl-[acyl-carrier protein] <=> trans-2,3-Dehydroacyl-[acyl-carrier protein] + H2O (R10208, EC 4.2.1.59). Catalysed by 3-hydroxyacyl-[acyl-carrier-protein] dehydratase: fabZ.
  UDP-N-acetylmuramoyl-L-alanine <=> UDP-N-acetylmuramoyl-L-alanyl-D-glutamate. ATP + UDP-N-acetylmuramoyl-L-alanine + D-Glutamate <=> ADP + Orthophosphate + UDP-N-acetylmuramoyl-L-alanyl-D-glutamate (R02783, EC 6.3.2.9). Catalysed by UDP-N-acetylmuramoylalanine--D-glutamate ligase: murD (M5V91_12360).
  UDPMurNAc(oyl-L-Ala-D-gamma-Glu-L-Lys-D-Ala-D-Ala) <=> MurAc(oyl-L-Ala-D-gamma-Glu-L-Lys-D-Ala-D-Ala)-diphospho-undecaprenol. UDPMurNAc(oyl-L-Ala-D-gamma-Glu-L-Lys-D-Ala-D-Ala) + di-trans,poly-cis-Undecaprenyl phosphate <=> UMP + MurAc(oyl-L-Ala-D-gamma-Glu-L-Lys-D-Ala-D-Ala)-diphospho-undecaprenol (R05629, EC 2.7.8.13). Catalysed by phospho-N-acetylmuramoyl-pentapeptide-transferase: mraY.
  Pantetheine <=> Pantetheine 4'-phosphate. ATP + Pantetheine <=> ADP + Pantetheine 4'-phosphate (R02971, EC 2.7.1.33). Catalysed by type II pantothenate kinase: coaW.
  UDP-N-acetylmuramoyl-L-alanine <=> UDP-N-acetylmuramate. ATP + UDP-N-acetylmuramate + L-Alanine <=> ADP + Orthophosphate + UDP-N-acetylmuramoyl-L-alanine (R03193, EC 6.3.2.8). Catalysed by UDP-N-acetylmuramate--alanine ligase: murC (M5V91_26845).
  O-Acetyl-L-homoserine <=> L-Cystathionine. O-Acetyl-L-homoserine + L-Cysteine <=> L-Cystathionine + Acetate (R03217, EC 2.5.1.48). Catalysed by cystathionine gamma-synthase: M5V91_08275.
  4-Trimethylammoniobutanal <=> 4-Trimethylammoniobutanoate. 4-Trimethylammoniobutanal + NAD+ + H2O <=> 4-Trimethylammoniobutanoate + NADH + H+ (R03283, EC 1.2.1.3). Catalysed by aldehyde dehydrogenase (NAD+): M5V91_05955, M5V91_07775, M5V91_08485.
  2',3'-Cyclic AMP <=> 3'-AMP. 2',3'-Cyclic AMP + H2O <=> 3'-AMP (R03537, EC 3.1.4.16). Catalysed by 2',3'-cyclic-nucleotide 2'-phosphodiesterase / 3'-nucleotidase: M5V91_08050.
  3'-AMP <=> Adenosine. 3'-AMP + H2O <=> Adenosine + Orthophosphate (R01562, EC 3.1.3.6). Catalysed by 2',3'-cyclic-nucleotide 2'-phosphodiesterase / 3'-nucleotidase: M5V91_08050.
  2',3'-Cyclic UMP <=> 3'-UMP. 2',3'-Cyclic UMP + H2O <=> 3'-UMP (R03538, EC 3.1.4.16). Catalysed by 2',3'-cyclic-nucleotide 2'-phosphodiesterase / 3'-nucleotidase: M5V91_08050.
  3'-UMP <=> Uridine. 3'-UMP + H2O <=> Uridine + Orthophosphate (R01877, EC 3.1.3.6). Catalysed by 2',3'-cyclic-nucleotide 2'-phosphodiesterase / 3'-nucleotidase: M5V91_08050.
  D-Allose 6-phosphate <=> D-Allulose 6-phosphate (R09030, EC 5.3.1.6). Catalysed by ribose 5-phosphate isomerase B: rpiB.
  Hydrogen selenide <=> Selenophosphoric acid. ATP + Hydrogen selenide + H2O <=> AMP + Selenophosphoric acid + Orthophosphate (R03595, EC 2.7.9.3). Catalysed by selenide, water dikinase: selD (M5V91_08810).
  Selenophosphoric acid <=> L-Selenocysteinyl-tRNA(Sec). L-Seryl-tRNA(Sec) + Selenophosphoric acid <=> L-Selenocysteinyl-tRNA(Sec) + Orthophosphate (R08219, EC 2.9.1.1). Catalysed by L-seryl-tRNA(Ser) seleniumtransferase: selA (M5V91_09230).
  Glutaminyl-tRNA <=> L-Glutamine. ATP + L-Glutamine + tRNA(Gln) <=> AMP + Diphosphate + Glutaminyl-tRNA (R03652, EC 6.1.1.18). Catalysed by glutaminyl-tRNA synthetase: M5V91_20055.
  Phylloquinone <=> Phylloquinol. Phylloquinone + NADH + H+ <=> Phylloquinol + NAD+ (R03816, EC 1.6.5.2). Catalysed by NAD(P)H dehydrogenase (quinone): wrbA.
  Glutaminyl-tRNA <=> L-Glutamyl-tRNA(Gln). Glutaminyl-tRNA + L-Glutamate + Orthophosphate + ADP <=> L-Glutamyl-tRNA(Gln) + L-Glutamine + ATP + H2O (R03905, EC 6.3.5.7). Catalysed by aspartyl-tRNA(Asn)/glutamyl-tRNA(Gln) amidotransferase subunit A: gatA (M5V91_20250); aspartyl-tRNA(Asn)/glutamyl-tRNA(Gln) amidotransferase subunit C: gatC (M5V91_20255).
  L-Glutamyl-tRNA(Gln) <=> L-Glutamate. ATP + L-Glutamate + tRNA(Gln) <=> AMP + Diphosphate + L-Glutamyl-tRNA(Gln) (R03651, EC 6.1.1.24). Catalysed by nondiscriminating glutamyl-tRNA synthetase: gltX.
  2',3'-Cyclic CMP <=> 3'-CMP. 2',3'-Cyclic CMP + H2O <=> 3'-CMP (R03929, EC 3.1.4.16). Catalysed by 2',3'-cyclic-nucleotide 2'-phosphodiesterase / 3'-nucleotidase: M5V91_08050.
  3'-CMP <=> Cytidine. 3'-CMP + H2O <=> Cytidine + Orthophosphate (R02370, EC 3.1.3.6). Catalysed by 2',3'-cyclic-nucleotide 2'-phosphodiesterase / 3'-nucleotidase: M5V91_08050.
  3-Hydroxyisovaleryl-CoA <=> 3-Methylcrotonyl-CoA. 3-Hydroxyisovaleryl-CoA <=> 3-Methylcrotonyl-CoA + H2O (R04137, EC 4.2.1.17). Catalysed by enoyl-CoA hydratase: M5V91_09395.
  (2S,3S)-3-Hydroxy-2-methylbutanoyl-CoA <=> 2-Methylbut-2-enoyl-CoA. (2S,3S)-3-Hydroxy-2-methylbutanoyl-CoA <=> 2-Methylbut-2-enoyl-CoA + H2O (R04204, EC 4.2.1.17). Catalysed by enoyl-CoA hydratase: M5V91_09395.
  2-Methylbut-2-enoyl-CoA <=> (S)-2-Methylbutanoyl-CoA. (S)-2-Methylbutanoyl-CoA + Acceptor <=> 2-Methylbut-2-enoyl-CoA + Reduced acceptor (R03172, EC 1.3.8.1, 1.3.8.7). Catalysed by butyryl-CoA dehydrogenase: M5V91_23115; acyl-CoA dehydrogenase: M5V91_07370.
  5-Hydroxyindoleacetaldehyde <=> 5-Hydroxyindoleacetate. 5-Hydroxyindoleacetaldehyde + NAD+ + H2O <=> 5-Hydroxyindoleacetate + H+ + NADH (R04903, EC 1.2.1.3). Catalysed by aldehyde dehydrogenase (NAD+): M5V91_05955, M5V91_07775, M5V91_08485.
  L-Selenocysteine <=> L-Selenocystathionine. O-Phosphorylhomoserine + L-Selenocysteine <=> L-Selenocystathionine + Orthophosphate (R04944, EC 2.5.1.48). Catalysed by cystathionine gamma-synthase: M5V91_08275.
  L-Selenocystathionine <=> Selenohomocysteine. L-Selenocystathionine + H2O <=> Selenohomocysteine + Ammonia + Pyruvate (R04941, EC 4.4.1.13). Catalysed by cysteine-S-conjugate beta-lyase: metC; cysteine-S-conjugate beta-lyase: M5V91_25885.
  L-Selenomethionine <=> Methaneselenol. L-Selenomethionine + H2O <=> Methaneselenol + Ammonia + 2-Oxobutanoate (R04770, EC 4.4.1.11). Catalysed by methionine-gamma-lyase: megL.
  L-Selenomethionine <=> Selenomethionyl-tRNA(Met). ATP + L-Selenomethionine + tRNA(Met) <=> AMP + Diphosphate + Selenomethionyl-tRNA(Met) (R04773, EC 6.1.1.10). Catalysed by methionyl-tRNA synthetase: metG (M5V91_21970).
  L-Selenocysteine <=> L-Selenocystathionine. O-Succinyl-L-homoserine + L-Selenocysteine <=> L-Selenocystathionine + Succinate (R04946, EC 2.5.1.48). Catalysed by cystathionine gamma-synthase: M5V91_08275.
  2',3'-Cyclic GMP <=> Guanosine 3'-phosphate. 2',3'-Cyclic GMP + H2O <=> Guanosine 3'-phosphate (R05135, EC 3.1.4.16). Catalysed by 2',3'-cyclic-nucleotide 2'-phosphodiesterase / 3'-nucleotidase: M5V91_08050.
  Guanosine 3'-phosphate <=> Guanosine. Guanosine 3'-phosphate + H2O <=> Guanosine + Orthophosphate (R02148, EC 3.1.3.6). Catalysed by 2',3'-cyclic-nucleotide 2'-phosphodiesterase / 3'-nucleotidase: M5V91_08050.
  trans-3-Chloroacrylic acid <=> trans-3-Chloroallyl aldehyde. trans-3-Chloroallyl aldehyde + H2O <=> trans-3-Chloroacrylic acid + 2 H+ (R05237, EC 1.2.1.3). Catalysed by aldehyde dehydrogenase (NAD+): M5V91_05955, M5V91_07775, M5V91_08485.
  trans-3-Chloroallyl aldehyde <=> trans-3-Chloro-2-propene-1-ol. trans-3-Chloro-2-propene-1-ol + NAD+ <=> trans-3-Chloroallyl aldehyde + NADH + H+ (R05233, EC 1.1.1.1). Catalysed by S-(hydroxymethyl)glutathione dehydrogenase / alcohol dehydrogenase: M5V91_16590.
  cis-3-Chloroacrylic acid <=> cis-3-Chloroallyl aldehyde. cis-3-Chloroallyl aldehyde + H2O <=> cis-3-Chloroacrylic acid + 2 H+ (R05238, EC 1.2.1.3). Catalysed by aldehyde dehydrogenase (NAD+): M5V91_05955, M5V91_07775, M5V91_08485.
  cis-3-Chloroallyl aldehyde <=> cis-3-Chloro-2-propene-1-ol. cis-3-Chloro-2-propene-1-ol + NAD+ <=> cis-3-Chloroallyl aldehyde + NADH + H+ (R05234, EC 1.1.1.1). Catalysed by S-(hydroxymethyl)glutathione dehydrogenase / alcohol dehydrogenase: M5V91_16590.
  Chloroacetic acid <=> Chloroacetaldehyde. Chloroacetaldehyde + NAD+ + H2O <=> Chloroacetic acid + NADH + H+ (R05286, EC 1.2.1.3). Catalysed by aldehyde dehydrogenase (NAD+): M5V91_05955, M5V91_07775, M5V91_08485.
  L-Allothreonine <=> Glycine. L-Allothreonine <=> Glycine + Acetaldehyde (R06171, EC 4.1.2.48). Catalysed by threonine aldolase: ltaE.
  (R,R)-Tartaric acid <=> 2-Hydroxy-3-oxosuccinate. (R,R)-Tartaric acid + NAD+ <=> 2-Hydroxy-3-oxosuccinate + NADH + H+ (R06180, EC 1.1.1.93). Catalysed by tartrate dehydrogenase/decarboxylase / D-malate dehydrogenase: M5V91_06680.
  N-Acetyl-D-galactosamine <=> N-Acetyl-D-galactosamine 6-phosphate. N-Acetyl-D-galactosamine + Protein N(pi)-phospho-L-histidine <=> N-Acetyl-D-galactosamine 6-phosphate + Protein histidine (R08366, EC 2.7.1.-). Catalysed by N-acetylgalactosamine PTS system EIIA component: agaF (M5V91_10290); N-acetylgalactosamine PTS system EIID component: agaW (M5V91_10295).
  D-Galactosamine <=> D-Galactosamine 6-phosphate. D-Galactosamine + Protein N(pi)-phospho-L-histidine <=> D-Galactosamine 6-phosphate + Protein histidine (R08367, EC 2.7.1.-). Catalysed by N-acetylgalactosamine PTS system EIIA component: agaF.
  (S)-2-Aminobutanoate <=> 2-Oxobutanoate. (S)-2-Aminobutanoate + 2-Oxoglutarate <=> 2-Oxobutanoate + L-Glutamate (R10991, EC 2.6.1.42). Catalysed by branched-chain amino acid aminotransferase: M5V91_08765.
  Isomaltose <=> D-Glucose. Isomaltose + H2O <=> alpha-D-Glucose + D-Glucose (R01718, EC 3.2.1.10). Catalysed by oligo-1,6-glucosidase: M5V91_09920.
  Acyl-[acyl-carrier protein] <=> Acyl phosphate. Acyl-[acyl-carrier protein] + Orthophosphate <=> Acyl phosphate + Acyl-carrier protein (R12240, EC 2.3.1.274). Catalysed by phosphate acyltransferase: plsX (M5V91_12065).

Other genes on the map:
  atpB (M5V91_23380): F-type H+-transporting ATPase subunit a [K02108]
  atpE (M5V91_23385): F-type H+-transporting ATPase subunit c [K02110]
  atpA (M5V91_23400): F-type H+/Na+-transporting ATPase subunit alpha [K02111; EC 7.1.2.2, 7.2.2.1]
  atpD (M5V91_23410): F-type H+/Na+-transporting ATPase subunit beta [K02112; EC 7.1.2.2, 7.2.2.1]
  ctaF (M5V91_12600): cytochrome c oxidase subunit IV [K02277; EC 7.1.1.9]
  nagB (M5V91_07210): glucosamine-6-phosphate deaminase [K02564; EC 3.5.99.6]
  nagB (M5V91_24925): glucosamine-6-phosphate deaminase [K02564; EC 3.5.99.6]
  M5V91_28795: D-alanyl-D-alanine carboxypeptidase [K07258; EC 3.4.16.4]
  M5V91_23035: PBP1A family penicillin-binding protein [K21464; EC 2.4.99.28, 3.4.16.4]
  M5V91_19830: IucA/IucC family protein [K24108; EC 6.3.2.-]
  M5V91_19815: siderophore biosynthesis protein [K24109; EC 6.3.2.-]
  asbD (M5V91_19805): aryl carrier protein AsbD [K24111]

The pathway described above: Metabolic pathways - Cytobacillus pseudoceanisediminis
KEGG pathway cpss01100

Modules complete in this genome:
  Lysine biosynthesis, DAP aminotransferase pathway, aspartate => lysine (M00527)
  Valine/isoleucine biosynthesis, pyruvate => valine / 2-oxobutanoate => isoleucine (M00019)
  Cysteine biosynthesis, serine => cysteine (M00021)
  Adenine ribonucleotide biosynthesis, IMP => ADP,ATP (M00049)
  Guanine ribonucleotide biosynthesis, IMP => GDP,GTP (M00050)
  Citrate cycle, first carbon oxidation, oxaloacetate => 2-oxoglutarate (M00010)
  PRPP biosynthesis, ribose-5P => PRPP (M00005)
  Pentose phosphate pathway, oxidative phase, glucose-6P => ribulose-5P (M00006)
  Pantothenate biosynthesis, valine/L-aspartate => pantothenate (M00119)
  Lysine biosynthesis, acetyl-DAP pathway, aspartate => lysine (M00525)
  Pentose phosphate pathway, non-oxidative phase, fructose-6P => ribose-5P (M00007)
  Proline biosynthesis, glutamate => proline (M00015)
  Assimilatory sulfate reduction, sulfate => H2S (M00176)
  Cytochrome c oxidase, prokaryotes (M00155)
  UDP-Glc biosynthesis, Glc => UDP-Glc (M00549)
  Glycine cleavage system (M00621)
  Cytochrome aa3-600 menaquinol oxidase (M00416)
  Isoleucine biosynthesis, threonine => 2-oxobutanoate => isoleucine (M00570)
  beta-Oxidation (M00087)
  Phosphatidylethanolamine (PE) biosynthesis, PA => PS => PE (M00093)
  Lipoic acid biosynthesis, animals and bacteria, octanoyl-ACP => dihydrolipoyl-H => dihydrolipoyl-E2 (M00883)
  Proline metabolism (M00972)
  UDP-GlcNAc biosynthesis, prokaryotes, Fru-6P => UDP-GlcNAc (M00909)
  Pyridoxal phosphate biosynthesis, R5P + glyceraldehyde-3P + glutamine => pyridoxal-P (M00916)
  Thiamine salvage pathway, HMP/HET => TMP (M00899)
  PreQ1 biosynthesis, GTP => 7-Aminomethyl-7-deazaguanine (M00988)
  UDP-GlcA/GalA biosynthesis, UDP-Glc => UDP-GlcA => UDP-GalA (M00999)
  Petrobactin biosynthesis, spermidine => petrobactin (M01060)
